universe_archaea (cdanielmachado/carveme): Nucleotides
Organism: an organism or community that the file does not name
8 reactions.
The model file names no subsystems; reactions are grouped by the subsystem or pathway that their identifiers have in BiGG, VMH, KEGG or MetaCyc, so a group may be only a fragment of its pathway.

1. Adenylate kinase (d form) (ADKd)
   DAMP + DATP <=> 2 DADP  (cytosol)

2. ADPglucose diphosphatase (ADPGLC), EC 3.6.1.13, 3.6.1.21, 3.6.1.9
   ADPglucose + H2O => AMP + D-Glucose 1-phosphate + 2 H+  (cytosol)

3. 3'-Phospho-5'-adenylyl sulfate 3'-phosphohydrolase (BPNT2), EC 3.1.3.7
   H2O + 3'-Phosphoadenylyl sulfate => Adenosine 5'-phosphosulfate + Phosphate  (cytosol)

4. Adenylate kinase (CPK1)
   CMP + CTP <=> 2 CDP  (cytosol)

5. Adenylate kinase (CYTK2_1)
   CTP + DCMP <=> CDP + DCDP  (cytosol)

6. Nucleoside-diphosphatase (dUDP) (NDP8), EC 3.6.1.23
   DUDP + H2O => DUMP + H+ + Phosphate  (cytosol)

7. Nucleoside-diphosphate kinase (ATP dIDP) (NDPK10), EC 2.7.4.6
   ATP + DIDP; 2'-deoxyinosine-5'-diphosphate(3-) <=> ADP + DITP(4-)  (cytosol)

8. Sulfate adenylyltransferase (SADT), EC 2.7.7.4
   ATP + H+ + Sulfate => Adenosine 5'-phosphosulfate + Diphosphate  (cytosol)